Stanieria-Cyanosphaera (paromita98/RECONSTRUCTION-OF-GENOME-SCALE-METABOLIC-MODEL): glucosylglycerol biosynthesis
Organism: Stanieria cyanosphaera
10 reactions and 4 genes.

1. sn-Glycerol-3-phosphate:NAD+ 2-oxidoreductase (rxn00611_c0), EC 1.1.1.8
   H+ + NADH + Glycerone-phosphate → NAD + Glycerol-3-phosphate  (cytosol)
   Genes: NC_019748_1_3718543_3719454

2. ADP-glucose:sn-glycerol-3-phosphate 2-b-D-glucosyltransferase (rxn03635_c0), EC 2.4.1.213
   H+ + Glycerol-3-phosphate + ADPglucose ⇌ ADP + 2-(beta-D-Glucosyl)-sn-glycerol 3-phosphate  (cytosol)
   Genes: NC_019748_1_2242444_2243949

3. 2-(beta-D-glucosyl)-sn-glycerol-3-phosphate phosphohydrolase (rxn04038_c0), EC 3.1.3.69
   H2O + 2-(beta-D-Glucosyl)-sn-glycerol 3-phosphate → Phosphate + H+ + 2-(beta-D-Glucosyl)-sn-glycerol  (cytosol)
   Genes: NC_019748_1_2533064_2531793

4. sn-Glycerol-3-phosphate:NADP+ 2-oxidoreductase (rxn00612_c0), EC 1.1.1.94
   H+ + NADPH + Glycerone-phosphate → NADP + Glycerol-3-phosphate  (cytosol)
   Genes: NC_019748_1_3718543_3719454

5. ATP:alpha-D-glucose-1-phosphate adenylyltransferase (rxn00695_c0), EC 2.7.7.27
   ATP + Glucose-1-phosphate ⇌ PPi + ADPglucose  (cytosol)
   Genes: NC_019748_1_4632241_4630928

6. alpha-D-Glucose 1-phosphate 1,6-phosphomutase (rxn00704_c0), EC 5.4.2.2, 2.7.5.1
   Glucose-1-phosphate ⇌ D-glucose-6-phosphate  (cytosol)

7. D-Ribose 1,5-phosphomutase (rxn00778_c0), EC 5.4.2.2, 2.7.5.1
   Ribose 1-phosphate ⇌ ribose-5-phosphate  (cytosol)

8. alpha-D-Hexose 1-phosphate 1,6-phosphomutase (rxn02379_c0), EC 5.4.2.2, 2.7.5.1
   alpha-D-Hexose 1-phosphate ⇌ alpha-D-Hexose 6-phosphate  (cytosol)

9. alpha-D-glucose 1,6-phosphomutase (rxn12204_c0), EC 5.4.2.2, 2.7.5.1
   Glucose-1-phosphate ⇌ beta-D-Glucose 6-phosphate  (cytosol)

10. D-Ribose 1,5-phosphomutase (rxn15115_c0), EC 5.4.2.2, 2.7.5.1
   Ribose 1-phosphate ⇌ alpha-D-Ribose 5-phosphate  (cytosol)

Genes: NC_019748_1_3718543_3719454, NC_019748_1_4632241_4630928, NC_019748_1_2242444_2243949, NC_019748_1_2533064_2531793